Genome-scale model of Yarrowia lipolytica W29 (yhong075-sketch/iyali26_gem): Starch and sucrose metabolism
Organism: Yarrowia lipolytica
15 reactions and 25 genes.

reaction | equation | compartment | EC | gene rule | PMID
1,3-beta-glucan synthase | UDP-D-glucose [cytoplasm] + 47 H2O [cytoplasm] → (1-3)-beta-D-glucan [endosome] + 92 H+_p+1 [cytoplasm] + UDP [cytoplasm] | several | 2.4.1.34 | YALI1_C01944g [YALI1C01944g] or YALI1_E25018g [YALI1E25018g] | -
trehalose-phosphatase | H2O + alpha,alpha-trehalose 6-phosphate + 2 H+_p+1 → phosphate + trehalose | cytoplasm | 3.1.3.12 | YALI1_D17620g [YALI1D17620g] | -
alpha,alpha-trehalase | H2O + trehalose → 2 D-glucose | cytoplasm | 3.2.1.28 | YALI1_D19108g [YALI1D19108g] | -
glucose 1-dehydrogenase | D-glucose ⇌ D-Glucono-1,5-lactone | cytoplasm | 1.1.1.47 | COBRAProtein997 [YALI1D16144g] | -
(1-6)-beta-glucan synthase | UDP-D-glucose [cytoplasm] → H+_p+1 [cytoplasm] + UDP [cytoplasm] + (1-6)-beta-D-glucan [endosome] | several | - | YALI1_C19943g [YALI1C19943g] | -
alpha,alpha-trehalose-phosphate synthase (UDP-forming) | UDP-D-glucose + D-glucose 6-phosphate → UDP + alpha,alpha-trehalose 6-phosphate | cytoplasm | 2.4.1.15 | YALI1_D17620g [YALI1D17620g] and COBRAProtein163 [YALI1E17616g] and YALI1_E36568g [YALI1E36568g] | -
exo-1,3-beta-glucan glucohydrase | (1-3)-beta-D-glucan + 94 H+_p+1 → 46 H2O + D-glucose | extracellular | 3.2.1.58, 3.2.1.39 | COBRAProtein302 [YALI1F08075g] or YALI1_B05024g [YALI1B05024g] or COBRAProtein297 [YALI1A06873g] or YALI1_C16932g [YALI1C16932g] or YALI1_B23300g [YALI1B23300g] or YALI1_E40502g [YALI1E40502g] | -
glycogen (starch) synthase | UDP-D-glucose + H2O → H+_p+1 + UDP + glycogen | cytoplasm | 2.4.1.11 | (YALI1_C29104g [YALI1C29104g] and YALI1_F24667g [YALI1F24667g]) or (YALI1_F12176g [YALI1F12176g] and YALI1_F24667g [YALI1F24667g]) | -
glucan 1,4-alpha-glucosidase | H2O + glycogen → D-glucose | cytoplasm | 3.2.1.3 | YALI1_A20063g [YALI1A20063g] | -
glycogen phosphorylase | phosphate + glycogen → D-glucose 1-phosphate | cytoplasm | 2.4.1.1 | YALI1_F06351g [YALI1F06351g] | -
cellobiose glucohydrolase | H2O + cellobiose → 2 D-glucose | cytoplasm | 3.2.1.21 | YALI1_F02592g [YALI1F02592g] or YALI1_D22997g [YALI1D22997g] or YALI1_B18845g [YALI1B18845g] | -
UDP-D-glucuronate carboxy-lyase | UDP-D-glucuronate → carbon dioxide + UDP-D-xylose | cytoplasm | 4.1.1.35 | YALI1_D06883g [YALI1D06883g] | -
UDP-glucose:glycogen 4-alpha-D-glucosyltransferase | UDP-D-glucose + H2O → H+_p+1 + UDP + Amylose | cytoplasm | 2.4.1.11 | YALI1_F24667g [YALI1F24667g] | -
1,4-alpha-D-Glucan:1,4-alpha-D-glucan 6-alpha-D-(1,4-alpha-D-glucano)-transferase | Amylose → H2O + Starch | cytoplasm | 2.4.1.18 | COBRAProtein1033 [YALI1C09072g] | -
1,4-alpha-D-Glucan glucohydrolase | H2O + Starch → D-glucose | cytoplasm | 3.2.1.3 | YALI1_E06056g [YALI1E06056g] | -